One subsystem of Model Exported from COBRA Toolbox (emilpaulitz/PCM), a genome-scale metabolic model of an organism or community that the file does not name: 80 reactions and 21 genes.

- Adenosine 5-triphosphate + [FA0705] CoA 2:0 [Acetyl coenzyme A] + Bicarbonate → Adenosine 5-diphosphate + Orthophosphate + H+, proton + [FA0705] CoA 3:1;O2 [Malonyl-Coenzyme A] in the chloroplast. A-CoA carboxylase (EC 6.4.1.2), encoded by ATJea_2G37000 and ATJea_5G23370 and ATJea_5G35740 and AtCg00500.
- [FA0706] 4:1(2E)-acp [But-2-enoyl-(acyl-carrier-protein)] + NADH + H+, proton → [FA0706] 4:0-acp [Butyryl-(acyl-carrier-protein)] + NAD+ in the chloroplast. enoyl-(acyl carrier protein) reductase (EC 1.3.1.9), encoded by ATJea_2G13800.
- [FA0706] 4:0-acp [Butyryl-(acyl-carrier-protein)] + H+, proton + Malonyl-acyl-carrier-protein → holo-[acyl-carrier-protein] + CO2, carbon dioxide + [FA0706] 6:1;O-acp [3-Oxohexanoyl-(acyl-carrier-protein)] in the chloroplast. ketoacyl-(ACP) synthase I (EC 2.3.1.41), encoded by ATJea_5G45550.
- [FA0705] CoA 3:1;O2 [Malonyl-Coenzyme A] + holo-[acyl-carrier-protein] → Malonyl-acyl-carrier-protein + CoA in the chloroplast. malonyl-CoA:[acyl-carrier-protein] S-malonyltransferase (EC 2.3.1.39, 2.3.1.85, 2.3.1.86, 2.3.1.-), encoded by ATJea_2G29300.
- [FA0705] CoA 2:0 [Acetyl coenzyme A] + H+, proton + Malonyl-acyl-carrier-protein → [FA0706] 4:0-acp [Acetoacetyl-(acyl-carrier-protein)] + CO2, carbon dioxide + CoA in the chloroplast. ketoacyl-(ACP) synthase III (EC 2.3.1.180), encoded by ATJea_1G55550.
- [FA0706] 4:0-acp [Acetoacetyl-(acyl-carrier-protein)] + NADPH + H+, proton → NADP+ + [FA0706] 4:0;3OH-acp [(3R)-3-Hydroxybutanoyl-(acyl-carrier-protein)] in the chloroplast. 3-oxoacyl-(acyl-carrier-protein) reductase (EC 1.1.1.100), encoded by ATJea_1G32580.
- [FA0706] 4:0;3OH-acp [(3R)-3-Hydroxybutanoyl-(acyl-carrier-protein)] → [FA0706] 4:1(2E)-acp [But-2-enoyl-(acyl-carrier-protein)] + H2O, water in the chloroplast. 3-hydroxyacyl-(acyl-carrier-protein) dehydratase (EC 4.2.1.59), encoded by ATJea_2G21930.
- H2O, water + [FA0706] 16:0-acp [Hexadecanoyl-[acyl-carrier-protein]] → H+, proton + holo-[acyl-carrier-protein] + [FA0101] FA 16:0 in the chloroplast. acyl-ACP Thioesterase (EC 3.1.2.14), encoded by ATJea_1G17350.
- NADH + H+, proton + [FA0706] 6:1(2E)-acp [trans-Hex-2-enoyl-(acyl-carrier-protein)] → [FA0706] 6:0-acp [Hexanoyl-(acyl-carrier-protein)] + NAD+ in the chloroplast. enoyl-(acyl carrier protein) reductase (EC 1.3.1.9), encoded by ATJea_2G13800.
- H+, proton + Malonyl-acyl-carrier-protein + [FA0706] 6:0-acp [Hexanoyl-(acyl-carrier-protein)] → holo-[acyl-carrier-protein] + CO2, carbon dioxide + [FA0706] 8:1;O-acp [3-Oxooctanoyl-(acyl-carrier-protein)] in the chloroplast. ketoacyl-(ACP) synthase I (EC 2.3.1.41), encoded by ATJea_5G45550.
- H+, proton + holo-[acyl-carrier-protein] + Dodecanoic acid → H2O, water + [FA0706] 12:0-acp [Lauroyl-(acyl-carrier-protein)] in the chloroplast. dodecanoyl-[acyl-carrier-protein] hydrolase (reversible), encoded by ATJea_3G34190.
- H2O, water + [FA0706] 16:0-acp [Hexadecanoyl-[acyl-carrier-protein]] → H+, proton + holo-[acyl-carrier-protein] + [FA0101] FA 16:0 in the chloroplast. acyl-ACP Thioesterase (EC 3.1.2.14), encoded by ATJea_3G34190.
- NADH + H+, proton + [FA0706] 8:1(2E)-acp [trans-Oct-2-enoyl-(acyl-carrier-protein)] → [FA0706] 8:0-acp [Octanoyl-(acyl-carrier-protein)] + NAD+ in the chloroplast. enoyl-(acyl carrier protein) reductase (EC 1.3.1.9), encoded by ATJea_2G13800.
- H+, proton + Malonyl-acyl-carrier-protein + [FA0706] 8:0-acp [Octanoyl-(acyl-carrier-protein)] → holo-[acyl-carrier-protein] + CO2, carbon dioxide + [FA0706] 10:1;O-acp [3-Oxodecanoyl-(acyl-carrier-protein)] in the chloroplast. ketoacyl-(ACP) synthase I (EC 2.3.1.41), encoded by ATJea_5G45550.
- [FA0706] 4:0-acp [Acetoacetyl-(acyl-carrier-protein)] + holo-[acyl-carrier-protein] + CO2, carbon dioxide → H+, proton + Malonyl-acyl-carrier-protein + Acetyl-[acyl-carrier protein] in the chloroplast. Acyl-[acyl-carrier-protein]:malonyl-[acyl-carrier-protein] C-acyltransferase (decarboxylating) (reversible), encoded by ATJea_5G45550.
- NADH + H+, proton + [FA0706] 10:1(2E)-acp [10:1(2E)-acp [trans-Dec-2-enoyl-(acyl-carrier-protein)]] → [FA0706] 10:0-acp [Decanoyl-(acyl-carrier-protein)] + NAD+ in the chloroplast. enoyl-(acyl carrier protein) reductase (EC 1.3.1.9), encoded by ATJea_2G13800.
- H+, proton + Malonyl-acyl-carrier-protein + [FA0706] 10:0-acp [Decanoyl-(acyl-carrier-protein)] → holo-[acyl-carrier-protein] + CO2, carbon dioxide + [FA0706] 12:1;O-acp [3-Oxododecanoyl-(acyl-carrier-protein)] in the chloroplast. ketoacyl-(ACP) synthase I (EC 2.3.1.41), encoded by ATJea_5G45550.
- NADPH + H+, proton + [FA0706] 12:1;O-acp [3-Oxododecanoyl-(acyl-carrier-protein)] → NADP+ + [FA0706] 12:0;O-acp [(R)-3-Hydroxydodecanoyl-(acyl-carrier-protein)] in the chloroplast. 3-oxoacyl-(acyl-carrier-protein) reductase (EC 1.1.1.100), encoded by ATJea_1G32580.
- [FA0706] 12:0;O-acp [(R)-3-Hydroxydodecanoyl-(acyl-carrier-protein)] → H2O, water + [FA0706] 12:1(2E)-acp [trans-Dodec-2-enoyl-(acyl-carrier-protein)] in the chloroplast. 3-hydroxyacyl-(acyl-carrier-protein) dehydratase (EC 4.2.1.59), encoded by ATJea_2G21930.
- H2O, water + [FA0706] 18:0-acp [Stearoyl-(acyl-carrier-protein)] → H+, proton + holo-[acyl-carrier-protein] + [FA0101] FA 18:0 in the chloroplast. acyl-ACP Thioesterase (EC 3.1.2.14), encoded by ATJea_1G17350.
- NADH + H+, proton + [FA0706] 12:1(2E)-acp [trans-Dodec-2-enoyl-(acyl-carrier-protein)] → [FA0706] 12:0-acp [Lauroyl-(acyl-carrier-protein)] + NAD+ in the chloroplast. enoyl-(acyl carrier protein) reductase (EC 1.3.1.9), encoded by ATJea_2G13800.
- H+, proton + Malonyl-acyl-carrier-protein + [FA0706] 12:0-acp [Lauroyl-(acyl-carrier-protein)] → holo-[acyl-carrier-protein] + CO2, carbon dioxide + [FA0706] 14:1;O-acp [3-Oxotetradecanoyl-(acyl-carrier-protein)] in the chloroplast. ketoacyl-(ACP) synthase I (EC 2.3.1.41), encoded by ATJea_5G45550.
- NADPH + H+, proton + [FA0706] 14:1;O-acp [3-Oxotetradecanoyl-(acyl-carrier-protein)] → NADP+ + [FA0706] 14:0;O-acp [(3R)-3-Hydroxytetradecanoyl-(acyl-carrier-protein)] in the chloroplast. 3-oxoacyl-(acyl-carrier-protein) reductase (EC 1.1.1.100), encoded by ATJea_1G32580.
- [FA0706] 14:0;O-acp [(3R)-3-Hydroxytetradecanoyl-(acyl-carrier-protein)] → H2O, water + [FA0706] 14:1(2E)-acp [trans-Tetradec-2-enoyl-(acyl-carrier-protein)] in the chloroplast. 3-hydroxyacyl-(acyl-carrier-protein) dehydratase (EC 4.2.1.59), encoded by ATJea_2G21930.
- H2O, water + [FA0706] 18:0-acp [Stearoyl-(acyl-carrier-protein)] → H+, proton + holo-[acyl-carrier-protein] + [FA0101] FA 18:0 in the chloroplast. acyl-ACP Thioesterase (EC 3.1.2.14), encoded by ATJea_3G34190.
- NADH + H+, proton + [FA0706] 14:1(2E)-acp [trans-Tetradec-2-enoyl-(acyl-carrier-protein)] → [FA0706] 14:0-acp [Tetradecanoyl-(acyl-carrier-protein)] + NAD+ in the chloroplast. enoyl-(acyl carrier protein) reductase (EC 1.3.1.9), encoded by ATJea_2G13800.
- H+, proton + Malonyl-acyl-carrier-protein + [FA0706] 14:0-acp [Tetradecanoyl-(acyl-carrier-protein)] → holo-[acyl-carrier-protein] + CO2, carbon dioxide + [FA0706] 16:1;O-acp [3-Oxohexadecanoyl-(acyl-carrier-protein)] in the chloroplast. ketoacyl-(ACP) synthase I (EC 2.3.1.41), encoded by ATJea_5G45550.
- NADPH + H+, proton + [FA0706] 16:1;O-acp [3-Oxohexadecanoyl-(acyl-carrier-protein)] → NADP+ + [FA0706] 16:0;O-acp [(3R)-3-Hydroxypalmitoyl-(acyl-carrier-protein)] in the chloroplast. 3-oxoacyl-(acyl-carrier-protein) reductase (EC 1.1.1.100), encoded by ATJea_1G32580.
- [FA0706] 16:0;O-acp [(3R)-3-Hydroxypalmitoyl-(acyl-carrier-protein)] → H2O, water + [FA0706] 16:1(2E)-acp [trans-Hexadec-2-enoyl-(acyl-carrier-protein)] in the chloroplast. 3-hydroxyacyl-(acyl-carrier-protein) dehydratase (EC 4.2.1.59), encoded by ATJea_2G21930.
- H2O, water + [FA0706] 18:1(9Z)-acp [Oleoyl-(acyl-carrier-protein)] → H+, proton + holo-[acyl-carrier-protein] + [FA0101] FA 18:1(9Z) in the chloroplast. acyl-ACP Thioesterase (EC 3.1.2.14), encoded by ATJea_1G17350.
- NADH + H+, proton + [FA0706] 16:1(2E)-acp [trans-Hexadec-2-enoyl-(acyl-carrier-protein)] → [FA0706] 16:0-acp [Hexadecanoyl-[acyl-carrier-protein]] + NAD+ in the chloroplast. enoyl-(acyl carrier protein) reductase (EC 1.3.1.9), encoded by ATJea_2G13800.
- H+, proton + Malonyl-acyl-carrier-protein + [FA0706] 16:0-acp [Hexadecanoyl-[acyl-carrier-protein]] → holo-[acyl-carrier-protein] + CO2, carbon dioxide + [FA0706] 18:1;O-acp [3-Oxostearoyl-(acyl-carrier-protein)] in the chloroplast. ketoacyl-(ACP) synthase II (EC 2.3.1.179), no gene assigned.
- NADPH + H+, proton + [FA0706] 18:1;O-acp [3-Oxostearoyl-(acyl-carrier-protein)] → NADP+ + [FA0706] 18:0;O-acp [(R)-3-Hydroxyoctadecanoyl-(acyl-carrier-protein)] in the chloroplast. 3-oxoacyl-(acyl-carrier-protein) reductase (EC 1.1.1.100), encoded by ATJea_1G32580.
- [FA0706] 18:0;O-acp [(R)-3-Hydroxyoctadecanoyl-(acyl-carrier-protein)] → H2O, water + [FA0706] 18:1(2E)-acp [trans-Octadec-2-enoyl-(acyl-carrier-protein)] in the chloroplast. 3-hydroxyacyl-(acyl-carrier-protein) dehydratase (EC 4.2.1.59), encoded by ATJea_2G21930.
- H2O, water + [FA0706] 18:1(9Z)-acp [Oleoyl-(acyl-carrier-protein)] → H+, proton + holo-[acyl-carrier-protein] + [FA0101] FA 18:1(9Z) in the chloroplast. acyl-ACP Thioesterase (EC 3.1.2.14), encoded by ATJea_3G34190.
- NADH + H+, proton + [FA0706] 18:1(2E)-acp [trans-Octadec-2-enoyl-(acyl-carrier-protein)] → [FA0706] 18:0-acp [Stearoyl-(acyl-carrier-protein)] + NAD+ in the chloroplast. enoyl-(acyl carrier protein) reductase (EC 1.3.1.9), encoded by ATJea_2G13800.
- O2, oxygen + 2 H+, proton + 2 Reduced ferredoxin + [FA0706] 18:0-acp [Stearoyl-(acyl-carrier-protein)] → 2 H2O, water + 2 Oxidized ferredoxin + [FA0706] 18:1(9Z)-acp [Oleoyl-(acyl-carrier-protein)] in the chloroplast. stearoyl-(acyl-carrier-protein) 9-desaturase (EC 1.14.19.2), encoded by ATJea_1G42340.
- H2O, water + [FA0706] 12:0-acp [Lauroyl-(acyl-carrier-protein)] → H+, proton + holo-[acyl-carrier-protein] + Dodecanoic acid in the chloroplast. dodecanoyl-[acyl-carrier-protein] hydrolase, encoded by ATJea_3G34190.
- NADPH + H+, proton + [FA0706] 6:1;O-acp [3-Oxohexanoyl-(acyl-carrier-protein)] → NADP+ + [FA0706] 6:0;O-acp [(R)-3-Hydroxyhexanoyl-(acyl-carrier-protein)] in the chloroplast. 3-oxoacyl-(acyl-carrier-protein) reductase (EC 1.1.1.100), encoded by ATJea_1G32580.
- [FA0706] 6:0;O-acp [(R)-3-Hydroxyhexanoyl-(acyl-carrier-protein)] → H2O, water + [FA0706] 6:1(2E)-acp [trans-Hex-2-enoyl-(acyl-carrier-protein)] in the chloroplast. 3-hydroxyacyl-(acyl-carrier-protein) dehydratase (EC 4.2.1.59), encoded by ATJea_2G21930.
- H2O, water + [FA0706] 14:0-acp [Tetradecanoyl-(acyl-carrier-protein)] → holo-[acyl-carrier-protein] + Tetradecanoic acid in the chloroplast. tetradecanoyl-[acyl-carrier protein] hydrolase, encoded by ATJea_3G34190. Imported from aragem model, gpr from Uniprot
- 2 H2O, water + 2 Oxidized ferredoxin + Hexadecenoyl-[acyl-carrier protein] → O2, oxygen + 2 H+, proton + 2 Reduced ferredoxin + [FA0706] 16:0-acp [Hexadecanoyl-[acyl-carrier-protein]] in the chloroplast. hexadecanoyl-[acyl-carrier protein],reduced-ferredoxin:oxygen oxidoreductase (9,10 cis-dehydrogenating) (reversible), encoded by ATJea_1G42340.
- O2, oxygen + 2 H+, proton + 2 Reduced ferredoxin + [FA0706] 16:0-acp [Hexadecanoyl-[acyl-carrier-protein]] → 2 H2O, water + 2 Oxidized ferredoxin + Hexadecenoyl-[acyl-carrier protein] in the chloroplast. hexadecanoyl-[acyl-carrier protein],reduced-ferredoxin:oxygen oxidoreductase (9,10 cis-dehydrogenating), encoded by ATJea_1G42340.
- 2 H2O, water + 2 Oxidized ferredoxin + Hexadecenoyl-[acyl-carrier protein] → O2, oxygen + 2 H+, proton + 2 Reduced ferredoxin + [FA0706] 16:0-acp [Hexadecanoyl-[acyl-carrier-protein]] in the chloroplast. hexadecanoyl-[acyl-carrier protein],reduced-ferredoxin:oxygen oxidoreductase (9,10 cis-dehydrogenating) (reversible), encoded by ATJea_2G42710.
- O2, oxygen + 2 H+, proton + 2 Reduced ferredoxin + [FA0706] 16:0-acp [Hexadecanoyl-[acyl-carrier-protein]] → 2 H2O, water + 2 Oxidized ferredoxin + Hexadecenoyl-[acyl-carrier protein] in the chloroplast. hexadecanoyl-[acyl-carrier protein],reduced-ferredoxin:oxygen oxidoreductase (9,10 cis-dehydrogenating), encoded by ATJea_2G42710.
- 2 H2O, water + 2 Oxidized ferredoxin + Hexadecenoyl-[acyl-carrier protein] → O2, oxygen + 2 H+, proton + 2 Reduced ferredoxin + [FA0706] 16:0-acp [Hexadecanoyl-[acyl-carrier-protein]] in the chloroplast. hexadecanoyl-[acyl-carrier protein],reduced-ferredoxin:oxygen oxidoreductase (9,10 cis-dehydrogenating) (reversible), encoded by ATJea_3G11680.
- O2, oxygen + 2 H+, proton + 2 Reduced ferredoxin + [FA0706] 16:0-acp [Hexadecanoyl-[acyl-carrier-protein]] → 2 H2O, water + 2 Oxidized ferredoxin + Hexadecenoyl-[acyl-carrier protein] in the chloroplast. hexadecanoyl-[acyl-carrier protein],reduced-ferredoxin:oxygen oxidoreductase (9,10 cis-dehydrogenating), encoded by ATJea_3G11680.
- 2 H2O, water + 2 Oxidized ferredoxin + Hexadecenoyl-[acyl-carrier protein] → O2, oxygen + 2 H+, proton + 2 Reduced ferredoxin + [FA0706] 16:0-acp [Hexadecanoyl-[acyl-carrier-protein]] in the chloroplast. hexadecanoyl-[acyl-carrier protein],reduced-ferredoxin:oxygen oxidoreductase (9,10 cis-dehydrogenating) (reversible), encoded by ATJea_3G11690.
- O2, oxygen + 2 H+, proton + 2 Reduced ferredoxin + [FA0706] 16:0-acp [Hexadecanoyl-[acyl-carrier-protein]] → 2 H2O, water + 2 Oxidized ferredoxin + Hexadecenoyl-[acyl-carrier protein] in the chloroplast. hexadecanoyl-[acyl-carrier protein],reduced-ferredoxin:oxygen oxidoreductase (9,10 cis-dehydrogenating), encoded by ATJea_3G11690.
- 2 H2O, water + 2 Oxidized ferredoxin + Hexadecenoyl-[acyl-carrier protein] → O2, oxygen + 2 H+, proton + 2 Reduced ferredoxin + [FA0706] 16:0-acp [Hexadecanoyl-[acyl-carrier-protein]] in the chloroplast. hexadecanoyl-[acyl-carrier protein],reduced-ferredoxin:oxygen oxidoreductase (9,10 cis-dehydrogenating) (reversible), encoded by ATJea_3G11700.
- O2, oxygen + 2 H+, proton + 2 Reduced ferredoxin + [FA0706] 16:0-acp [Hexadecanoyl-[acyl-carrier-protein]] → 2 H2O, water + 2 Oxidized ferredoxin + Hexadecenoyl-[acyl-carrier protein] in the chloroplast. hexadecanoyl-[acyl-carrier protein],reduced-ferredoxin:oxygen oxidoreductase (9,10 cis-dehydrogenating), encoded by ATJea_3G11700.
- 2 H2O, water + 2 Oxidized ferredoxin + Hexadecenoyl-[acyl-carrier protein] → O2, oxygen + 2 H+, proton + 2 Reduced ferredoxin + [FA0706] 16:0-acp [Hexadecanoyl-[acyl-carrier-protein]] in the chloroplast. hexadecanoyl-[acyl-carrier protein],reduced-ferredoxin:oxygen oxidoreductase (9,10 cis-dehydrogenating) (reversible), encoded by ATJea_5G24020.
- O2, oxygen + 2 H+, proton + 2 Reduced ferredoxin + [FA0706] 16:0-acp [Hexadecanoyl-[acyl-carrier-protein]] → 2 H2O, water + 2 Oxidized ferredoxin + Hexadecenoyl-[acyl-carrier protein] in the chloroplast. hexadecanoyl-[acyl-carrier protein],reduced-ferredoxin:oxygen oxidoreductase (9,10 cis-dehydrogenating), encoded by ATJea_5G24020.
- 2 H2O, water + 2 Oxidized ferredoxin + Hexadecenoyl-[acyl-carrier protein] → O2, oxygen + 2 H+, proton + 2 Reduced ferredoxin + [FA0706] 16:0-acp [Hexadecanoyl-[acyl-carrier-protein]] in the chloroplast. hexadecanoyl-[acyl-carrier protein],reduced-ferredoxin:oxygen oxidoreductase (9,10 cis-dehydrogenating) (reversible), encoded by ATJea_5G24030.
- O2, oxygen + 2 H+, proton + 2 Reduced ferredoxin + [FA0706] 16:0-acp [Hexadecanoyl-[acyl-carrier-protein]] → 2 H2O, water + 2 Oxidized ferredoxin + Hexadecenoyl-[acyl-carrier protein] in the chloroplast. hexadecanoyl-[acyl-carrier protein],reduced-ferredoxin:oxygen oxidoreductase (9,10 cis-dehydrogenating), encoded by ATJea_5G24030.
- H2O, water + Hexadecenoyl-[acyl-carrier protein] → holo-[acyl-carrier-protein] + (9Z)-Hexadecenoic acid in the chloroplast. hexadecenoyl-[acyl-carrier protein] hydrolase, encoded by ATJea_3G34190. Imported from aragem model, gpr from Uniprot
- O2, oxygen + 2 H+, proton + 2 Reduced ferredoxin + [FA0706] 18:0-acp [Stearoyl-(acyl-carrier-protein)] → 2 H2O, water + 2 Oxidized ferredoxin + [FA0706] 18:1(9Z)-acp [Oleoyl-(acyl-carrier-protein)] in the chloroplast. stearoyl-(acyl-carrier-protein) 9-desaturase (EC 1.14.19.2), encoded by ATJea_2G42710.
- O2, oxygen + 2 H+, proton + 2 Reduced ferredoxin + [FA0706] 18:0-acp [Stearoyl-(acyl-carrier-protein)] → 2 H2O, water + 2 Oxidized ferredoxin + [FA0706] 18:1(9Z)-acp [Oleoyl-(acyl-carrier-protein)] in the chloroplast. stearoyl-(acyl-carrier-protein) 9-desaturase (EC 1.14.19.2), encoded by ATJea_3G11680.
- O2, oxygen + 2 H+, proton + 2 Reduced ferredoxin + [FA0706] 18:0-acp [Stearoyl-(acyl-carrier-protein)] → 2 H2O, water + 2 Oxidized ferredoxin + [FA0706] 18:1(9Z)-acp [Oleoyl-(acyl-carrier-protein)] in the chloroplast. stearoyl-(acyl-carrier-protein) 9-desaturase (EC 1.14.19.2), encoded by ATJea_3G11690.
- O2, oxygen + 2 H+, proton + 2 Reduced ferredoxin + [FA0706] 18:0-acp [Stearoyl-(acyl-carrier-protein)] → 2 H2O, water + 2 Oxidized ferredoxin + [FA0706] 18:1(9Z)-acp [Oleoyl-(acyl-carrier-protein)] in the chloroplast. stearoyl-(acyl-carrier-protein) 9-desaturase (EC 1.14.19.2), encoded by ATJea_3G11700.
- O2, oxygen + 2 H+, proton + 2 Reduced ferredoxin + [FA0706] 18:0-acp [Stearoyl-(acyl-carrier-protein)] → 2 H2O, water + 2 Oxidized ferredoxin + [FA0706] 18:1(9Z)-acp [Oleoyl-(acyl-carrier-protein)] in the chloroplast. stearoyl-(acyl-carrier-protein) 9-desaturase (EC 1.14.19.2), encoded by ATJea_5G24020.
- O2, oxygen + 2 H+, proton + 2 Reduced ferredoxin + [FA0706] 18:0-acp [Stearoyl-(acyl-carrier-protein)] → 2 H2O, water + 2 Oxidized ferredoxin + [FA0706] 18:1(9Z)-acp [Oleoyl-(acyl-carrier-protein)] in the chloroplast. stearoyl-(acyl-carrier-protein) 9-desaturase (EC 1.14.19.2), encoded by ATJea_5G24030.
- NADPH + H+, proton + [FA0706] 8:1;O-acp [3-Oxooctanoyl-(acyl-carrier-protein)] → NADP+ + [FA0706] 8:1;O-acp [(3R)-3-Hydroxyoctanoyl-(acyl-carrier-protein)] in the chloroplast. 3-oxoacyl-(acyl-carrier-protein) reductase (EC 1.1.1.100), encoded by ATJea_1G32580.
- [FA0706] 8:1;O-acp [(3R)-3-Hydroxyoctanoyl-(acyl-carrier-protein)] → H2O, water + [FA0706] 8:1(2E)-acp [trans-Oct-2-enoyl-(acyl-carrier-protein)] in the chloroplast. 3-hydroxyacyl-(acyl-carrier-protein) dehydratase (EC 4.2.1.59), encoded by ATJea_2G21930.
- [FA0706] 8:1;O-acp [(3R)-3-Hydroxyoctanoyl-(acyl-carrier-protein)] → H2O, water + [FA0706] 8:1(2E)-acp [trans-Oct-2-enoyl-(acyl-carrier-protein)] in the chloroplast. 3-hydroxyacyl-(acyl-carrier-protein) dehydratase (EC 4.2.1.59), encoded by ATJea_5G18590.
- NADPH + H+, proton + [FA0706] 10:1;O-acp [3-Oxodecanoyl-(acyl-carrier-protein)] → NADP+ + [FA0706] 10:0;O-acp [(R)-3-Hydroxydecanoyl-(acyl-carrier-protein)] in the chloroplast. 3-oxoacyl-(acyl-carrier-protein) reductase (EC 1.1.1.100), encoded by ATJea_1G32580.
- [FA0706] 10:0;O-acp [(R)-3-Hydroxydecanoyl-(acyl-carrier-protein)] → H2O, water + [FA0706] 10:1(2E)-acp [10:1(2E)-acp [trans-Dec-2-enoyl-(acyl-carrier-protein)]] in the chloroplast. 3-hydroxyacyl-(acyl-carrier-protein) dehydratase (EC 4.2.1.59), encoded by ATJea_2G21930.
- [FA0706] 10:0;O-acp [(R)-3-Hydroxydecanoyl-(acyl-carrier-protein)] → H2O, water + [FA0706] 10:1(2E)-acp [10:1(2E)-acp [trans-Dec-2-enoyl-(acyl-carrier-protein)]] in the chloroplast. 3-hydroxyacyl-(acyl-carrier-protein) dehydratase (EC 4.2.1.59), encoded by ATJea_5G18590.
- NADH + H+, proton + trans-2,3-Dehydroacyl-[acyl-carrier protein] → Acyl-[acyl-carrier protein] + NAD+ in the chloroplast. acyl-[acyl-carrier-protein]:NAD+ oxidoreductase (reversible), encoded by ATJea_2G13800.
- Acyl-[acyl-carrier protein] + NAD+ → NADH + H+, proton + trans-2,3-Dehydroacyl-[acyl-carrier protein] in the chloroplast. acyl-[acyl-carrier-protein]:NAD+ oxidoreductase, encoded by ATJea_2G13800.
- H+, proton + Malonyl-acyl-carrier-protein + Acetyl-[acyl-carrier protein] → [FA0706] 4:0-acp [Acetoacetyl-(acyl-carrier-protein)] + holo-[acyl-carrier-protein] + CO2, carbon dioxide in the chloroplast. Acyl-[acyl-carrier-protein]:malonyl-[acyl-carrier-protein] C-acyltransferase (decarboxylating), encoded by ATJea_5G45550.
- [FA0706] 6:0;O-acp [(R)-3-Hydroxyhexanoyl-(acyl-carrier-protein)] → H2O, water + [FA0706] 6:1(2E)-acp [trans-Hex-2-enoyl-(acyl-carrier-protein)] in the chloroplast. 3-hydroxyacyl-(acyl-carrier-protein) dehydratase (EC 4.2.1.59), encoded by ATJea_5G18590.
- [FA0706] 18:0;O-acp [(R)-3-Hydroxyoctadecanoyl-(acyl-carrier-protein)] → H2O, water + [FA0706] 18:1(2E)-acp [trans-Octadec-2-enoyl-(acyl-carrier-protein)] in the chloroplast. 3-hydroxyacyl-(acyl-carrier-protein) dehydratase (EC 4.2.1.59), encoded by ATJea_5G18590.
- [FA0706] 16:0;O-acp [(3R)-3-Hydroxypalmitoyl-(acyl-carrier-protein)] → H2O, water + [FA0706] 16:1(2E)-acp [trans-Hexadec-2-enoyl-(acyl-carrier-protein)] in the chloroplast. 3-hydroxyacyl-(acyl-carrier-protein) dehydratase (EC 4.2.1.59), encoded by ATJea_5G18590.
- [FA0706] 14:0;O-acp [(3R)-3-Hydroxytetradecanoyl-(acyl-carrier-protein)] → H2O, water + [FA0706] 14:1(2E)-acp [trans-Tetradec-2-enoyl-(acyl-carrier-protein)] in the chloroplast. 3-hydroxyacyl-(acyl-carrier-protein) dehydratase (EC 4.2.1.59), encoded by ATJea_5G18590.
- [FA0706] 12:0;O-acp [(R)-3-Hydroxydodecanoyl-(acyl-carrier-protein)] → H2O, water + [FA0706] 12:1(2E)-acp [trans-Dodec-2-enoyl-(acyl-carrier-protein)] in the chloroplast. 3-hydroxyacyl-(acyl-carrier-protein) dehydratase (EC 4.2.1.59), encoded by ATJea_5G18590.
- Malonyl-acyl-carrier-protein + CoA → [FA0705] CoA 3:1;O2 [Malonyl-Coenzyme A] + holo-[acyl-carrier-protein] in the chloroplast. malonyl-CoA:[acyl-carrier-protein] S-malonyltransferase (reversible) (EC 2.3.1.39, 2.3.1.85, 2.3.1.86, 2.3.1.-), encoded by ATJea_2G29300.
- [FA0706] 4:0;3OH-acp [(3R)-3-Hydroxybutanoyl-(acyl-carrier-protein)] → [FA0706] 4:1(2E)-acp [But-2-enoyl-(acyl-carrier-protein)] + H2O, water in the chloroplast. 3-hydroxyacyl-(acyl-carrier-protein) dehydratase (EC 4.2.1.59), encoded by ATJea_5G18590.
- Adenosine 5-triphosphate + [FA0705] CoA 2:0 [Acetyl coenzyme A] + Bicarbonate → Adenosine 5-diphosphate + Orthophosphate + H+, proton + [FA0705] CoA 3:1;O2 [Malonyl-Coenzyme A] in the chloroplast. A-CoA carboxylase (EC 6.4.1.2), encoded by ATJea_2G37000 and ATJea_5G24170 and ATJea_5G35740 and AtCg00500.
- NADP+ + (3R)-3-Hydroxyacyl-[acyl-carrier protein] → NADPH + H+, proton + 3-Oxoacyl-[acyl-carrier protein] in the chloroplast. (3R)-3-hydroxyacyl-[acyl-carrier-protein]:NADP+ oxidoreductase, encoded by ATJea_1G32580. Imported from aragem model, gpr from Uniprot

Subsystem: fatty acid synthesis